AGORA 1.03 Lactobacillus paracasei subsp. paracasei ATCC 25302: Peptide metabolism
Organism: Lactobacillus paracasei subsp. paracasei ATCC 25302
18 reactions and 3 genes.

- L-alanyl-L-aspartate + H2O <=> L-alanine + L-aspartate(1-) in the cytosol. Hydrolysis of L-alanyl-L-aspartate, encoded by 525337.3.peg.1137 or 525337.3.peg.363 or 525337.3.peg.848.
- L-alanyl-L-glutamine + H2O <=> L-alanine + L-glutamine in the cytosol. Hydrolysis of L-alanyl-L-glutamine, encoded by 525337.3.peg.1137 or 525337.3.peg.363 or 525337.3.peg.848.
- L-alanyl-L-glutamate + H2O <=> L-alanine + L-glutamate(1-) in the cytosol. Hydrolysis of L-alanyl-L-glutamate, encoded by 525337.3.peg.1137 or 525337.3.peg.363 or 525337.3.peg.848.
- L-alanylglycine + H2O <=> L-alanine + Glycine in the cytosol. Hydrolysis of L-alanylglycine, encoded by 525337.3.peg.1137 or 525337.3.peg.363 or 525337.3.peg.848.
- L-alanyl-L-histidine + H2O <=> L-alanine + L-histidine in the cytosol. Hydrolysis of L-alanyl-L-histidine, encoded by 525337.3.peg.1137 or 525337.3.peg.363 or 525337.3.peg.848.
- L-alanyl-L-leucine + H2O <=> L-alanine + L-leucine in the cytosol. Hydrolysis of L-alanyl-L-leucine, encoded by 525337.3.peg.1137 or 525337.3.peg.363 or 525337.3.peg.848.
- L-alanyl-L-threonine + H2O <=> L-alanine + L-threonine in the cytosol. Hydrolysis of L-alanyl-L-threonine, encoded by 525337.3.peg.1137 or 525337.3.peg.363 or 525337.3.peg.848.
- H2O + L-methionyl-L-alanine <=> L-alanine + L-methionine in the cytosol. Hydrolysis of L-methionyl-L-alanine, encoded by 525337.3.peg.1137 or 525337.3.peg.363 or 525337.3.peg.848.
- Glycyl-L-methionine + H2O <=> Glycine + L-methionine in the cytosol. Hydrolysis of Glycyl-L-methionine, encoded by 525337.3.peg.1137 or 525337.3.peg.363 or 525337.3.peg.848.
- Glycyl-L-asparagine + H2O <=> L-asparagine + Glycine in the cytosol. Hydrolysis of Glycyl-L-asparagine, encoded by 525337.3.peg.1137 or 525337.3.peg.363 or 525337.3.peg.848.
- Glycyl-L-aspartate + H2O <=> L-aspartate(1-) + Glycine in the cytosol. Hydrolysis of Glycyl-L-aspartate, encoded by 525337.3.peg.1137 or 525337.3.peg.363 or 525337.3.peg.848.
- Glycyl-L-glutamine + H2O <=> L-glutamine + Glycine in the cytosol. Hydrolysis of Glycyl-L-glutamine, encoded by 525337.3.peg.1137 or 525337.3.peg.363 or 525337.3.peg.848.
- Glycyl-L-glutamate + H2O <=> L-glutamate(1-) + Glycine in the cytosol. Hydrolysis of Glycyl-L-glutamate, encoded by 525337.3.peg.1137 or 525337.3.peg.363 or 525337.3.peg.848.
- Glycylleucine + H2O <=> Glycine + L-leucine in the cytosol. Hydrolysis of Glycylleucine (EC 3.4.11.2), encoded by 525337.3.peg.1137 or 525337.3.peg.363 or 525337.3.peg.848.
- Glycylphenylalanine + H2O <=> Glycine + L-phenylalanine in the cytosol. Hydrolysis of Glycylphenylalanine (EC 3.4.11.2, 3.4.13), encoded by 525337.3.peg.1137 or 525337.3.peg.363 or 525337.3.peg.848.
- Glycylproline + H2O <=> Glycine + L-proline in the cytosol. Hydrolysis of Prolylglycine (EC 3.4.13.18), encoded by 525337.3.peg.1137 or 525337.3.peg.363 or 525337.3.peg.848.
- Glycyl-L-tyrosine + H2O <=> Glycine + L-tyrosine in the cytosol. Hydrolysis of Glycyl-L-tyrosine, encoded by 525337.3.peg.1137 or 525337.3.peg.363 or 525337.3.peg.848.
- Gly-Cys + H2O => L-cysteine + Glycine in the cytosol. Gly-Cys aminopeptidase, encoded by 525337.3.peg.1137 or 525337.3.peg.363 or 525337.3.peg.848.

Genes: 525337.3.peg.1137, 525337.3.peg.363, 525337.3.peg.848